655813.19 (emmamglass/ProbioticsAndWomensHealth): Folate biosynthesis
Organism: Streptococcus oralis ATCC 35037
15 reactions and 11 genes.
The model file names no subsystems; reactions are grouped by the subsystem or pathway that their identifiers have in BiGG, VMH, KEGG or MetaCyc, so a group may be only a fragment of its pathway.
The model names genes by KEGG entries, such as sor:SOR_0687. These are probably homologs, not this organism's own genes.

1. Aminodeoxychorismate Synthase (rxn20499_c), EC 2.6.1.85
   L-Glutamine + Chorismate <-> ADC + L-Glutamate  (cytosol)
   Genes: sor:SOR_0687

2. 7,8-dihydrofolate synthetase (rxn19488_c), EC 6.3.2.12, 6.3.2.17
   Dihydropteroate + ATP + L-Glutamate -> Dihydrofolate + ADP + Phosphate + H+  (cytosol)
   Genes: stv:V470_09025 or sor:SOR_0227

3. Aminodeoxychorismate Lyase (rxn19071_c), EC 4.1.3.38
   ADC -> ABEE + Pyruvate + H+  (cytosol)
   Genes: sor:SOR_0687

4. (2-amino-4-hydroxy-7,8-dihydropteridin-6-yl)methyl-diphosphate:4-aminobenzoate 2-amino-4-hydroxydihydropteridine-6-methenyltransferase (rxn30380_c), EC 2.5.1.15
   ABEE + 2-Amino-4-hydroxy-6-hydroxymethyl-7-8-dihydropteridinediphosphate -> PPi + Dihydropteroate  (cytosol)
   Genes: sor:SOR_0226

5. 2-Amino-4-hydroxy-6-hydroxymethyl-7,8-dihydropteridine:4- (rxn30369_c), EC 2.5.1.15
   ABEE + 6-hydroxymethyl dihydropterin <-> H2O + Dihydropteroate  (cytosol)
   Genes: sor:SOR_0226

6. Dihydroneopterin Aldolase (rxn30368_c), EC 4.1.2.25
   Dihydroneopterin <-> Glycolaldehyde + 6-hydroxymethyl dihydropterin  (cytosol)
   Genes: stv:V470_01045

7. 2-amino-4-hydroxy-6-hydroxymethyldihydropteridine diphosphokinase (rxn30396_c), EC 2.7.6.3
   6-hydroxymethyl dihydropterin + ATP <-> 2-Amino-4-hydroxy-6-hydroxymethyl-7-8-dihydropteridinediphosphate + AMP + 2 H+  (cytosol)
   Genes: stv:V470_01045

8. 7-carboxy-7-carbaguanine:ammonia ligase (ADP-forming) (rxn16824_c), EC 6.3.4.20
   2-amino-4-oxo-4,7-dihydro-3H-pyrrolo[2,3-d]pyrimidine-5-carboxylate + ATP + NH3 -> 7-Cyano-7-deazaguanine + H2O + ADP + Phosphate + H+  (cytosol)
   Genes: sgw:D7D53_06345

9. Gtp 8,9-Hydrolase (rxn00302_c), EC 3.5.4.16
   H2O + GTP -> Formamidopyrimidine nucleoside triphosphate + H+  (cytosol)
   Genes: spn:SP_0291 or fva:FV113G1_34140

10. Formamidopyrimidine Nucleoside Triphosphate Amidohydrolase (rxn03419_c), EC 3.5.4.16
   H2O + Formamidopyrimidine nucleoside triphosphate <-> 2,5-Diaminopyrimidine nucleoside triphosphate + Formate + H+  (cytosol)
   Genes: spn:SP_0291 or fva:FV113G1_34140

11. 2,5-Diaminopyrimidine Nucleoside Triphosphate Mutase (rxn03421_c), EC 3.5.4.16
   2,5-Diaminopyrimidine nucleoside triphosphate <-> 2,5-Diamino-6-(5'-triphosphoryl-3',4'-trihydroxy-2'-oxopentyl)- amino-4-oxopyrimidine  (cytosol)
   Genes: spn:SP_0291 or fva:FV113G1_34140

12. 2-Amino-4-Hydroxy-6-(Erythro-1,2,3-Trihydroxypropyl) Dihydropteridine Triphosphate Hydrolase (rxn03174_c), EC 3.5.4.16
   2,5-Diamino-6-(5'-triphosphoryl-3',4'-trihydroxy-2'-oxopentyl)- amino-4-oxopyrimidine -> H2O + 7,8-Dihydroneopterin 3'-triphosphate  (cytosol)
   Genes: spn:SP_0291 or fva:FV113G1_34140

13. Dihydroneopterin triphosphate pyrophosphatase (rxn03173_c), EC 3.6.1.-, 3.6.1.67
   7,8-Dihydroneopterin 3'-triphosphate + H2O -> Dihydroneopterin phosphate + PPi + H+  (cytosol)
   Genes: lsa:LCA_1097 or soi:I872_01805

14. 2-Amino-4-Hydroxy-6-(Erythro-1,2,3-Trihydroxypropyl) Dihydropteridine Triphosphate Lyase (rxn02986_c), EC 4.2.3.12
   7,8-Dihydroneopterin 3'-triphosphate <-> Triphosphate + 6-Pyruvoyltetrahydropterin  (cytosol)
   Genes: sgw:D7D53_06350

15. 7,8-Dihydroneopterin 3'-Triphosphate Acetaldehyde-Lyase (6-Carboxy-5,6,7,8-Tetrahydropterin And Triphosphate-Forming) (rxn16806_c), EC 4.1.2.50
   H2O + 7,8-Dihydroneopterin 3'-triphosphate <-> 2-amino-4-oxo-3,4,5,6,7,8-hexahydropteridine-6-carboxylate + H+ + Acetaldehyde + Triphosphate  (cytosol)
   Genes: sgw:D7D53_06350

Genes: lsa:LCA_1097, soi:I872_01805, stv:V470_09025, sor:SOR_0227, sor:SOR_0687, stv:V470_01045, sgw:D7D53_06345, spn:SP_0291, fva:FV113G1_34140, sgw:D7D53_06350, sor:SOR_0226